Pathway: beta-Alanine metabolism - Marinobacter sp. NP-4(2019)
KEGG pathway manp00410
Organism: Marinobacter sp. NP-4(2019) (Prokaryotes > Bacteria > other Gammaproteobacteria > Marinobacter)
Projected from a reference pathway through KEGG orthologs, so not all of it need apply to this organism.
Class: Metabolism > Metabolism of other amino acids

## Reactions
- Propenoyl-CoA <=> 3-Hydroxypropionyl-CoA. 3-Hydroxypropionyl-CoA <=> Propenoyl-CoA + H2O (R03045, EC 4.2.1.17). Catalysed by enoyl-CoA hydratase: EHN06_20175; 3-hydroxyacyl-CoA dehydrogenase / enoyl-CoA hydratase / 3-hydroxybutyryl-CoA epimerase: EHN06_07805; 3-hydroxyacyl-CoA dehydrogenase / enoyl-CoA hydratase / 3-hydroxybutyryl-CoA epimerase / enoyl-CoA isomerase: fadB (EHN06_09345).
- 3-Oxopropanoate => Acetyl-CoA. 3-Oxopropanoate + CoA + NAD+ <=> Acetyl-CoA + CO2 + NADH + H+ (R00705, EC 1.2.1.18, 1.2.1.27). Catalysed by malonate-semialdehyde dehydrogenase (acetylating) / methylmalonate-semialdehyde dehydrogenase: EHN06_02745, EHN06_06405.
- 3-Oxopropanoate => Acetyl-CoA. 3-Oxopropanoate + CoA + NADP+ <=> Acetyl-CoA + CO2 + NADPH + H+ (R00706, EC 1.2.1.18). Catalysed by malonate-semialdehyde dehydrogenase (acetylating) / methylmalonate-semialdehyde dehydrogenase: EHN06_02745, EHN06_06405.
- beta-Alanine <=> 3-Oxopropanoate. beta-Alanine + 2-Oxoglutarate <=> 3-Oxopropanoate + L-Glutamate (R00908, EC 2.6.1.19). Catalysed by 4-aminobutyrate aminotransferase: EHN06_05895; 4-aminobutyrate aminotransferase / (S)-3-amino-2-methylpropionate transaminase / 5-aminovalerate transaminase: gabT (EHN06_19660), gabT (EHN06_00130).
- beta-Alanine => Pantothenate. ATP + (R)-Pantoate + beta-Alanine <=> AMP + Diphosphate + Pantothenate (R02473, EC 6.3.2.1). Catalysed by pantoate--beta-alanine ligase: EHN06_03665.
- L-Aspartate => beta-Alanine. L-Aspartate <=> beta-Alanine + CO2 (R00489, EC 4.1.1.15). Catalysed by glutamate decarboxylase: panP (EHN06_18405).
- Malonyl-CoA => Acetyl-CoA. Malonyl-CoA <=> Acetyl-CoA + CO2 (R00233, EC 4.1.1.9). Catalysed by malonyl-CoA decarboxylase: EHN06_02875.
- 3-Aminopropanal => beta-Alanine. 3-Aminopropanal + NAD+ + H2O <=> beta-Alanine + NADH + H+ (R00904, EC 1.2.1.3). Catalysed by aldehyde dehydrogenase (NAD+): EHN06_20810, EHN06_01575.
- 4-Aminobutyraldehyde => 4-Aminobutanoate. 4-Aminobutyraldehyde + NAD+ + H2O <=> 4-Aminobutanoate + NADH + H+ (R02549, EC 1.2.1.3). Catalysed by aldehyde dehydrogenase (NAD+): EHN06_20810, EHN06_01575.
